Cardiolipin Biosynthesis CL(i-13:0/i-20:0/a-13:0/i-13:0)[rac] (SMP0479503)

Organism: Homo sapiens
Category: Metabolite Pathway / Metabolic

Description:
Cardiolipin (CL) is an important component of the inner mitochondrial membrane where it constitutes about 20% of the total lipid composition. It is essential for the optimal function of numerous enzymes that are involved in mitochondrial energy metabolism (Wikipedia). Cardiolipin biosynthesis occurs mainly in the mitochondria, but there also exists an alternative synthesis route for CDP-diacylglycerol that takes place in the endoplasmic reticulum. This second route may supplement this pathway. All membrane-localized enzymes are coloured dark green in the image. First, dihydroxyacetone phosphate (or glycerone phosphate) from glycolysis is used by the cytosolic enzyme glycerol-3-phosphate dehydrogenase [NAD(+)] to synthesize sn-glycerol 3-phosphate. Second, the mitochondrial outer membrane enzyme glycerol-3-phosphate acyltransferase esterifies an acyl-group to the sn-1 position of sn-glycerol 3-phosphate to form 1-acyl-sn-glycerol 3-phosphate (lysophosphatidic acid or LPA). Third, the enzyme 1-acyl-sn-glycerol-3-phosphate acyltransferase converts LPA into phosphatidic acid (PA or 1,2-diacyl-sn-glycerol 3-phosphate) by esterifying an acyl-group to the sn-2 position of the glycerol backbone. PA is then transferred to the inner mitochondrial membrane to continue cardiolipin synthesis. Fourth, magnesium-dependent phosphatidate cytidylyltransferase catalyzes the conversion of PA into CDP-diacylglycerol. Fifth, CDP-diacylglycerol--glycerol-3-phosphate 3-phosphatidyltransferase synthesizes phosphatidylglycerophosphate (PGP). Sixth, phosphatidylglycerophosphatase and protein-tyrosine phosphatase dephosphorylates PGP to form phosphatidylglycerol (PG). Last, cardiolipin synthase catalyzes the synthesis of cardiolipin by transferring a phosphatidyl group from a second CDP-diacylglycerol to PG. It requires a divalent metal cation cofactor.

Proteins:
Glycerol-3-phosphate dehydrogenase [NAD(+)], cytoplasmic (GPD1, P21695); 1-Acyl-sn-glycerol-3-phosphate acyltransferase epsilon (AGPAT5, Q9NUQ2); Phosphatidate cytidylyltransferase 2 (CDS2, O95674); CDP-diacylglycerol--glycerol-3-phosphate 3-phosphatidyltransferase, mitochondrial (PGS1, Q32NB8); Phosphatidylglycerophosphatase and protein-tyrosine phosphatase 1 (PTPMT1, Q8WUK0); Cardiolipin synthase (CRLS1, Q9UJA2); Glycerol-3-phosphate acyltransferase

Genes in the diagram:
GPAM

Metabolites:
CDP-DG(a-13:0/i-13:0); CDP-DG(i-13:0/i-20:0); Coenzyme A; Cytidine monophosphate; Cytidine triphosphate; Dihydroxyacetone phosphate; Glycerol 3-phosphate; Hydrogen Ion; Isoeicosanoyl-CoA; Isotridecanoyl-CoA; LysoPA(i-13:0/0:0); NAD; NADH; PA(i-13:0/i-20:0); PG(16:0/16:0); PGP(i-13:0/i-20:0); Phosphate; Pyrophosphate; Water

Reactions among these elements:
1. Dihydroxyacetone phosphate + NADH => Glycerol 3-phosphate + NAD; enzyme: Glycerol-3-phosphate dehydrogenase [NAD(+)], cytoplasmic (GPD1)
2. Isotridecanoyl-CoA + Glycerol 3-phosphate => Coenzyme A + LysoPA(i-13:0/0:0); enzyme: Glycerol-3-phosphate acyltransferase (GPAM)
3. LysoPA(i-13:0/0:0) + Isoeicosanoyl-CoA => PA(i-13:0/i-20:0) + Coenzyme A; enzyme: 1-Acyl-sn-glycerol-3-phosphate acyltransferase epsilon (AGPAT5)
4. Cytidine triphosphate + PA(i-13:0/i-20:0) => Pyrophosphate + CDP-DG(i-13:0/i-20:0); enzyme: Phosphatidate cytidylyltransferase 2 (CDS2)
5. CDP-DG(i-13:0/i-20:0) + Glycerol 3-phosphate => PGP(i-13:0/i-20:0) + Cytidine monophosphate; enzyme: CDP-diacylglycerol--glycerol-3-phosphate 3-phosphatidyltransferase, mitochondrial (PGS1)

References:
PMID 16678169, PMID 21173190, PMID 22409430, PMID 24549054, PMID 7772607, PMID 14702039, PMID 17974005